Organism: Mus musculus
Category: Metabolite Pathway / Metabolic

Description:
A triglyceride (TG, triacylglycerol, TAG, or triacylglyceride) is an ester derived from glycerol and three fatty acids. Triglycerides are the main constituents of body fat in humans and other animals, as well as vegetable fat. They are also present in the blood to enable the bidirectional transference of adipose fat and blood glucose from the liver, and are a major component of human skin oils. (Wikipedia) De novo biosynthesis of triglycerides is also known as the phosphatidic acid pathway, and it is mainly associated with the liver and adipose tissue. All membrane-localized enzymes are coloured dark green in the image. First, dihydroxyacetone phosphate (or glycerone phosphate) from glycolysis is used by the cytosolic enzyme glycerol-3-phosphate dehydrogenase [NAD(+)] to synthesize sn-glycerol 3-phosphate. Second, the mitochondrial outer membrane enzyme glycerol-3-phosphate acyltransferase esterifies an acyl-group to the sn-1 position of sn-glycerol 3-phosphate to form 1-acyl-sn-glycerol 3-phosphate (lysophosphatidic acid or LPA). The next three steps are localized to the endoplasmic reticulum membrane. The enzyme 1-acyl-sn-glycerol-3-phosphate acyltransferase converts LPA into phosphatidic acid (1,2-diacyl-sn-glycerol 3-phosphate) by esterifying an acyl-group to the sn-2 position of the glycerol backbone. Next, magnesium-dependent phosphatidate phosphatase catalyzes the conversion of phosphatidic acid into diacylglycerol. Last, the enzyme diacylglycerol O-acyltransferase synthesizes triacylglycerol from diacylglycerol and a fatty acyl-CoA.

Reactions among these elements:
1. Dihydroxyacetone phosphate + NADH => Glycerol 3-phosphate + NAD; enzyme: Glycerol-3-phosphate dehydrogenase [NAD(+)], cytoplasmic (Gpd1)
2. Decanoyl-CoA + Glycerol 3-phosphate => Coenzyme A + LysoPA(10:0/0:0); enzyme: Glycerol-3-phosphate acyltransferase (Gpam), glycerol-3-phosphate acyltransferase
3. LysoPA(10:0/0:0) + Isononadecanoyl-CoA => Coenzyme A + PA(10:0/i-19:0); enzyme: 1-Acyl-sn-glycerol-3-phosphate acyltransferase (Agpat2)
4. PA(10:0/i-19:0) + Water => DG(10:0/i-19:0/0:0) + Phosphate; enzyme: Phosphatidate phosphatase (Lpin1)
5. DG(10:0/i-19:0/0:0) + Anteisopentacosanoyl-CoA => TG(10:0/i-19:0/a-25:0) + Coenzyme A; enzyme: Diacylglycerol O-acyltransferase

Proteins:
Glycerol-3-phosphate dehydrogenase [NAD(+)], cytoplasmic (Gpd1, P13707); Glycerol-3-phosphate dehydrogenase [NAD(+)], cytoplasmic (Gpd1, Q5DTS5); Glycerol-3-phosphate acyltransferase; 1-acyl-sn-glycerol-3-phosphate acyltransferase

Genes in the diagram:
Gpam, Agpat1, Lpin1, Dgat1

Metabolites:
Anteisopentacosanoyl-CoA; Coenzyme A; Decanoyl-CoA; DG(10:0/i-19:0/0:0); Dihydroxyacetone phosphate; Glycerol 3-phosphate; Hydrogen Ion; Isononadecanoyl-CoA; LysoPA(10:0/0:0); NAD; NADH; PA(10:0/i-19:0); Phosphate; TG(10:0/i-19:0/a-25:0); Water

References:
PMID 3027100, PMID 3755721, PMID 3015943, PMID 1721057, PMID 16682971, PMID 16141072, PMID 9299423, PMID 14656967, PMID 15367102, PMID 11792863, PMID 11138012, PMID 9789033

Pathway: De Novo Triacylglycerol Biosynthesis TG(10:0/i-19:0/a-25:0) (SMP0139811)